Cardiolipin Biosynthesis CL(18:1(9Z)/18:2(9Z,12Z)/22:5(4Z,7Z,10Z,13Z,16Z)/18:1(9Z)) (SMP0029117, PW029994)

Organism: Homo sapiens
Category: Metabolic

Steps:
1. NADH + Dihydroxyacetone phosphate + Hydrogen Ion => NAD + Glycerol 3-phosphate; enzyme: Glycerol-3-phosphate dehydrogenase [NAD(+)], cytoplasmic (GPD1)
2. Oleoyl-CoA + Glycerol 3-phosphate => Coenzyme A + LPA(18:1(9Z)/0:0); enzyme: Glycerol-3-phosphate acyltransferase 1, mitochondrial (GPAM)
3. Linoleoyl-CoA + LPA(18:1(9Z)/0:0) => Coenzyme A + PA(18:1(9Z)/18:2(9Z,12Z)); enzyme: 1-acyl-sn-glycerol-3-phosphate acyltransferase epsilon (AGPAT5)
4. Cytidine triphosphate + PA(18:1(9Z)/18:2(9Z,12Z)) => CDP-DG(18:1(9Z)/18:2(9Z,12Z)) + Pyrophosphate; enzyme: Phosphatidate cytidylyltransferase 2 (CDS2); EC 2.7.7.41
5. CDP-DG(18:1(9Z)/18:2(9Z,12Z)) + Glycerol 3-phosphate => Cytidine monophosphate + PGP(18:1(9Z)/18:2(9Z,12Z)); enzyme: CDP-diacylglycerol--glycerol-3-phosphate 3-phosphatidyltransferase, mitochondrial (PGS1); EC 2.7.8.5
6. Water + PGP(18:1(9Z)/18:2(9Z,12Z)) => PG(18:1(9Z)/18:2(9Z,12Z)) + Phosphate; enzyme: Phosphatidylglycerophosphatase and protein-tyrosine phosphatase 1 (PTPMT1)
7. PG(18:1(9Z)/18:2(9Z,12Z)) + CDP-DG(22:5(4Z,7Z,10Z,13Z,16Z)/18:1(9Z)) => Cytidine monophosphate + CL(18:1(9Z)/18:2(9Z,12Z)/22:5(4Z,7Z,10Z,13Z,16Z)/18:1(9Z)); enzyme: Cardiolipin synthase (CRLS1)

Linked pathways:
Glycolysis via Dihydroxyacetone phosphate

Proteins:
Phosphatidate cytidylyltransferase 2 (CDS2, O95674); Cardiolipin synthase (CRLS1, Q9UJA2); CDP-diacylglycerol--glycerol-3-phosphate 3-phosphatidyltransferase, mitochondrial (PGS1, Q32NB8); Glycerol-3-phosphate acyltransferase 1, mitochondrial (GPAM, Q9HCL2); Glycerol-3-phosphate dehydrogenase [NAD(+)], cytoplasmic (GPD1, P21695); Phosphatidylglycerophosphatase and protein-tyrosine phosphatase 1 (PTPMT1, Q8WUK0); 1-acyl-sn-glycerol-3-phosphate acyltransferase epsilon (AGPAT5, Q9NUQ2)

Metabolites:
CDP-DG(18:1(9Z)/18:2(9Z,12Z)); CDP-DG(22:5(4Z,7Z,10Z,13Z,16Z)/18:1(9Z)); CL(18:1(9Z)/18:2(9Z,12Z)/22:5(4Z,7Z,10Z,13Z,16Z)/18:1(9Z)); Coenzyme A; Cytidine monophosphate; Cytidine triphosphate; Dihydroxyacetone phosphate; Glycerol 3-phosphate; Hydrogen Ion; LPA(18:1(9Z)/0:0); Linoleoyl-CoA; NAD; NADH; Oleoyl-CoA; PA(18:1(9Z)/18:2(9Z,12Z)); PG(18:1(9Z)/18:2(9Z,12Z)); PGP(18:1(9Z)/18:2(9Z,12Z)); Phosphate; Pyrophosphate; Water

Summary:
Cardiolipin (CL) is an important component of the inner mitochondrial membrane where it constitutes about 20% of the total lipid composition. It is essential for the optimal function of numerous enzymes that are involved in mitochondrial energy metabolism. (Wikipedia) Cardiolipin biosynthesis occurs mainly in the mitochondria, but there also exists an alternative synthesis route for CDP-diacylglycerol that takes place in the endoplasmic reticulum. This second route may supplement this pathway. All membrane-localized enzymes are coloured dark green in the image. First, dihydroxyacetone phosphate (or glycerone phosphate) from glycolysis is used by the cytosolic enzyme glycerol-3-phosphate dehydrogenase [NAD(+)] to synthesize sn-glycerol 3-phosphate. Second, the mitochondrial outer membrane enzyme glycerol-3-phosphate acyltransferase esterifies an acyl-group to the sn-1 position of sn-glycerol 3-phosphate to form 1-acyl-sn-glycerol 3-phosphate (lysophosphatidic acid or LPA). Third, the enzyme 1-acyl-sn-glycerol-3-phosphate acyltransferase converts LPA into phosphatidic acid (PA or 1,2-diacyl-sn-glycerol 3-phosphate) by esterifying an acyl-group to the sn-2 position of the glycerol backbone. PA is then transferred to the inner mitochondrial membrane to continue cardiolipin synthesis. Fourth, magnesium-dependent phosphatidate cytidylyltransferase catalyzes the conversion of PA into CDP-diacylglycerol. Fifth, CDP-diacylglycerol--glycerol-3-phosphate 3-phosphatidyltransferase synthesizes phosphatidylglycerophosphate (PGP). Sixth, phosphatidylglycerophosphatase and protein-tyrosine phosphatase dephosphorylates PGP to form phosphatidylglycerol (PG). Last, cardiolipin synthase catalyzes the synthesis of cardiolipin by transferring a phosphatidyl group from a second CDP-diacylglycerol to PG. It requires a divalent metal cation cofactor.

References:
PMID 16678169, PMID 21173190, PMID 22409430, PMID 18238778, PMID 16460752, PMID 24549054, PMID 7772607, PMID 14702039, PMID 17974005